# Metabolic pathways - Cynara cardunculus var. scolymus (artichoke) (part 7 of 14)
KEGG pathway ccav01100
Organism: Cynara cardunculus var. scolymus (artichoke) (Eukaryotes > Plants > Eudicots > Daisy family)
Projected from a reference pathway through KEGG orthologs, so not all of it need apply to this organism.

## Pimeloyl-ACP biosynthesis, BioC-BioH pathway, malonyl-ACP => pimeloyl-ACP (module M00572, partly present)
Step 6: Glutaryl-[acp] methyl ester <=> 3-Ketopimeloyl-[acp] methyl ester. Glutaryl-[acp] methyl ester + Malonyl-[acyl-carrier protein] <=> 3-Ketopimeloyl-[acp] methyl ester + CO2 + Acyl-carrier protein (R10119, EC 2.3.1.179). Catalysed by 3-oxoacyl-[acyl-carrier-protein] synthase II: LOC112500459, LOC112504330, LOC112504355, LOC112504531, LOC112507346, LOC112509406, LOC112516459, LOC112519651, LOC112519853, LOC112528134, LOC112529826.
Step 7: 3-Ketopimeloyl-[acp] methyl ester <=> 3-Hydroxypimeloyl-[acp] methyl ester. 3-Ketopimeloyl-[acp] methyl ester + NADPH + H+ <=> 3-Hydroxypimeloyl-[acp] methyl ester + NADP+ (R10120, EC 1.1.1.100). Catalysed by 3-oxoacyl-[acyl-carrier protein] reductase: 112521166, 112527801, 112528546.
Step 8: 3-Hydroxypimeloyl-[acp] methyl ester <=> Enoylpimeloyl-[acp] methyl ester. 3-Hydroxypimeloyl-[acp] methyl ester <=> Enoylpimeloyl-[acp] methyl ester + H2O (R10121, EC 4.2.1.59). Catalysed by 3-hydroxyacyl-[acyl-carrier-protein] dehydratase: 112500646, 112516720.
Step 9: Enoylpimeloyl-[acp] methyl ester <=> Pimeloyl-[acyl-carrier protein] methyl ester. Enoylpimeloyl-[acp] methyl ester + NADPH + H+ <=> Pimeloyl-[acyl-carrier protein] methyl ester + NADP+ (R10122, EC 1.3.1.10). Catalysed by enoyl-[acyl-carrier protein] reductase I: 112519811, 112521005, 112523311.
Step 10: Pimeloyl-[acyl-carrier protein] methyl ester <=> Pimeloyl-[acyl-carrier protein]. Reaction R09725. No gene is listed for this step.

## Heme biosynthesis, bacteria, glutamyl-tRNA => coproporphyrin III => heme (module M00926, partly present)
Step 1: L-Glutamyl-tRNA(Glu) <=> (S)-4-Amino-5-oxopentanoate. Reaction R04109 (LOC112514638, LOC112516939), as in step 2 of module M00121.
Step 2: (S)-4-Amino-5-oxopentanoate <=> 5-Aminolevulinate. Reaction R02272 (112511287), as in step 3 of module M00121.
Step 3: 5-Aminolevulinate <=> Porphobilinogen. Reaction R00036 (112524518), as in step 4 of module M00121.
Step 4: Porphobilinogen <=> Hydroxymethylbilane. Reaction R00084 (112506619), as in step 5 of module M00121.
Step 5: Hydroxymethylbilane <=> Uroporphyrinogen III. Reaction R03165 (112508884), as in step 6 of module M00121.
Step 6: Uroporphyrinogen III <=> Coproporphyrinogen III. Reaction R03197 (112508017, 112515849), as in step 7 of module M00121.
Step 7: Coproporphyrinogen III <=> Coproporphyrin III. Coproporphyrinogen III + 3 Oxygen <=> Coproporphyrin III + 3 Hydrogen peroxide (R04178, EC 1.3.3.15). Catalysed by protoporphyrinogen/coproporphyrinogen III oxidase: 112515963, 112518239.
Step 8: Coproporphyrin III <=> Fe-coproporphyrin III. Fe-coproporphyrin III + 2 H+ <=> Coproporphyrin III + Fe2+ (R11329, EC 4.99.1.9). Catalysed by protoporphyrin/coproporphyrin ferrochelatase: 112511573, 112512928, 112529142.
Step 9: Fe-coproporphyrin III <=> Heme. Reaction R11522. No gene is listed for this step.

## KDO2-lipid A biosynthesis, Raetz pathway, LpxL-LpxM type (module M00060, partly present)
Step 1: UDP-N-acetyl-alpha-D-glucosamine <=> UDP-3-O-(3-hydroxytetradecanoyl)-N-acetylglucosamine. (3R)-3-Hydroxytetradecanoyl-[acyl-carrier protein] + UDP-N-acetyl-alpha-D-glucosamine <=> Acyl-carrier protein + UDP-3-O-(3-hydroxytetradecanoyl)-N-acetylglucosamine (R04567, EC 2.3.1.129). Catalysed by UDP-N-acetylglucosamine acyltransferase: 112516119.
Step 2: UDP-3-O-(3-hydroxytetradecanoyl)-N-acetylglucosamine <=> UDP-3-O-(3-hydroxytetradecanoyl)-D-glucosamine. UDP-3-O-(3-hydroxytetradecanoyl)-N-acetylglucosamine + H2O <=> UDP-3-O-(3-hydroxytetradecanoyl)-D-glucosamine + Acetate (R04587, EC 3.5.1.108). Catalysed by UDP-3-O-[3-hydroxymyristoyl] N-acetylglucosamine deacetylase: 112528324.
Step 3: UDP-3-O-(3-hydroxytetradecanoyl)-D-glucosamine <=> UDP-2,3-bis(3-hydroxytetradecanoyl)glucosamine. UDP-3-O-(3-hydroxytetradecanoyl)-D-glucosamine + (3R)-3-Hydroxytetradecanoyl-[acyl-carrier protein] <=> UDP-2,3-bis(3-hydroxytetradecanoyl)glucosamine + Acyl-carrier protein (R04550, EC 2.3.1.191). Catalysed by UDP-3-O-[3-hydroxymyristoyl] glucosamine N-acyltransferase: 112523135.
Step 4: UDP-2,3-bis(3-hydroxytetradecanoyl)glucosamine <=> Lipid X. Reaction R04549. No gene is listed for this step.
Step 5: UDP-2,3-bis(3-hydroxytetradecanoyl)glucosamine + Lipid X <=> Lipid A disaccharide. UDP-2,3-bis(3-hydroxytetradecanoyl)glucosamine + Lipid X <=> UDP + Lipid A disaccharide (R04606, EC 2.4.1.182). Catalysed by lipid-A-disaccharide synthase: LOC112500933 (112500933).
Step 6: Lipid A disaccharide <=> 2,3,2'3'-Tetrakis(3-hydroxytetradecanoyl)-D-glucosaminyl-1,6-beta-D-glucosamine 1,4'-bisphosphate. ATP + Lipid A disaccharide <=> ADP + 2,3,2'3'-Tetrakis(3-hydroxytetradecanoyl)-D-glucosaminyl-1,6-beta-D-glucosamine 1,4'-bisphosphate (R04657, EC 2.7.1.130). Catalysed by tetraacyldisaccharide 4'-kinase: LOC112501129 (112501129).
Step 7: 2,3,2'3'-Tetrakis(3-hydroxytetradecanoyl)-D-glucosaminyl-1,6-beta-D-glucosamine 1,4'-bisphosphate <=> 3-Deoxy-D-manno-octulosonyl-lipid IV(A). 2,3,2'3'-Tetrakis(3-hydroxytetradecanoyl)-D-glucosaminyl-1,6-beta-D-glucosamine 1,4'-bisphosphate + CMP-3-deoxy-D-manno-octulosonate <=> 3-Deoxy-D-manno-octulosonyl-lipid IV(A) + CMP (R04658, EC 2.4.99.12). Catalysed by 3-deoxy-D-manno-octulosonic-acid transferase: 112520267.
Step 8: 3-Deoxy-D-manno-octulosonyl-lipid IV(A) <=> KDO2-lipid IVA. 3-Deoxy-D-manno-octulosonyl-lipid IV(A) + CMP-3-deoxy-D-manno-octulosonate <=> KDO2-lipid IVA + CMP (R05074, EC 2.4.99.13). Catalysed by 3-deoxy-D-manno-octulosonic-acid transferase: 112520267.
Step 9: KDO2-lipid IVA <=> Lauroyl-KDO2-lipid IV(A). Reaction R05146. No gene is listed for this step.
Step 10: Lauroyl-KDO2-lipid IV(A) <=> KDO2-lipid A. Reaction R05075. No gene is listed for this step.

## Siroheme biosynthesis, glutamyl-tRNA => siroheme (module M00846, partly present)
Step 1: L-Glutamyl-tRNA(Glu) <=> (S)-4-Amino-5-oxopentanoate. Reaction R04109 (LOC112514638, LOC112516939), as in step 2 of module M00121.
Step 2: (S)-4-Amino-5-oxopentanoate <=> 5-Aminolevulinate. Reaction R02272 (112511287), as in step 3 of module M00121.
Step 3: 5-Aminolevulinate <=> Porphobilinogen. Reaction R00036 (112524518), as in step 4 of module M00121.
Step 4: Porphobilinogen <=> Hydroxymethylbilane. Reaction R00084 (112506619), as in step 5 of module M00121.
Step 5: Hydroxymethylbilane <=> Uroporphyrinogen III. Reaction R03165 (112508884), as in step 6 of module M00121.
Step 6: Uroporphyrinogen III <=> Precorrin 2. 2 S-Adenosyl-L-methionine + Uroporphyrinogen III <=> 2 S-Adenosyl-L-homocysteine + Precorrin 2 (R03194, EC 2.1.1.107). Catalysed by uroporphyrin-III C-methyltransferase: 112523941.
Step 7: Precorrin 2 <=> Sirohydrochlorin. Reaction R03947. No gene is listed for this step.
Step 8: Sirohydrochlorin <=> Siroheme. Siroheme + 2 H+ <=> Fe2+ + Sirohydrochlorin (R02864, EC 4.99.1.4). Catalysed by sirohydrochlorin ferrochelatase: 112513063.

## Adenine ribonucleotide degradation, AMP => Urate (module M00958, partly present)
Step 1: AMP <=> IMP. AMP + H2O <=> IMP + Ammonia (R00181, EC 3.5.4.6). Catalysed by AMP deaminase: 112502552, 112512631, 112527600.
Step 2: IMP <=> Inosine. IMP + H2O <=> Inosine + Orthophosphate (R01126, EC 3.1.3.5). Catalysed by 5'/3'-nucleotidase: 112502573, 112517342.
Step 3: From the substrate of step 1: AMP <=> Adenosine. AMP + H2O <=> Adenosine + Orthophosphate (R00183, EC 3.1.3.5). Catalysed by 5'/3'-nucleotidase: 112502573, 112517342.
Step 4: Adenosine <=> Inosine. Reaction R01560. No gene is listed for this step.
Step 5: Inosine <=> Hypoxanthine. Reaction R01863. No gene is listed for this step.
Step 6: Hypoxanthine <=> Xanthine. Hypoxanthine + NAD+ + H2O <=> Xanthine + NADH + H+ (R01768, EC 1.17.1.4). Catalysed by xanthine dehydrogenase/oxidase: LOC112511831 (112511831). Alternatively: Hypoxanthine + Oxygen + H2O <=> Xanthine + Hydrogen peroxide (R01769, EC 1.17.3.2). Catalysed by xanthine dehydrogenase/oxidase: LOC112511831.
Step 7: Xanthine <=> Urate. Xanthine + NAD+ + H2O <=> Urate + NADH + H+ (R02103, EC 1.17.1.4). Catalysed by xanthine dehydrogenase/oxidase: LOC112511831. Alternatively: Xanthine + H2O + Oxygen <=> Urate + Hydrogen peroxide (R02107, EC 1.17.3.2). Catalysed by xanthine dehydrogenase/oxidase: LOC112511831.

## Ubiquinone biosynthesis, eukaryotes, 4-hydroxybenzoate + polyprenyl-PP => ubiquinone (module M00128, partly present)
Step 1: 4-Hydroxybenzoate + all-trans-Polyprenyl diphosphate <=> 4-Hydroxy-3-polyprenylbenzoate. all-trans-Polyprenyl diphosphate + 4-Hydroxybenzoate <=> 4-Hydroxy-3-polyprenylbenzoate + Diphosphate (R05000, EC 2.5.1.39). Catalysed by 4-hydroxybenzoate polyprenyltransferase: 112522113.
Step 2: 4-Hydroxy-3-polyprenylbenzoate <=> 3,4-Dihydroxy-5-polyprenylbenzoate. 4-Hydroxy-3-polyprenylbenzoate + 2 Reduced [2Fe-2S] ferredoxin + Oxygen + 2 H+ <=> 3,4-Dihydroxy-5-polyprenylbenzoate + 2 Oxidized [2Fe-2S] ferredoxin + H2O (R08770, EC 1.14.15.45). Catalysed by 4-hydroxy-3-polyprenylbenzoate 5-hydroxylase / 2-methoxy-6-polyprenylphenol 4-hydroxylase: 112511258.
Step 3: 3,4-Dihydroxy-5-polyprenylbenzoate <=> 3-Methoxy-4-hydroxy-5-polyprenylbenzoate. 3,4-Dihydroxy-5-polyprenylbenzoate + S-Adenosyl-L-methionine <=> 3-Methoxy-4-hydroxy-5-polyprenylbenzoate + S-Adenosyl-L-homocysteine (R08771, EC 2.1.1.114). Catalysed by polyprenyldihydroxybenzoate methyltransferase / 3-demethylubiquinol 3-O-methyltransferase: 112525219.
Step 4: 3-Methoxy-4-hydroxy-5-polyprenylbenzoate <=> 2-Polyprenyl-6-methoxyphenol. 3-Methoxy-4-hydroxy-5-polyprenylbenzoate <=> 2-Polyprenyl-6-methoxyphenol + CO2 (R08772, EC 4.1.1.130). Catalysed by 4-hydroxy-3-methoxy-5-polyprenylbenzoate decarboxylase: 112513242, 112514566.
Step 5: 2-Polyprenyl-6-methoxyphenol <=> 2-Methoxy-6-all-trans-polyprenyl-1,4-benzoquinol. 2-Polyprenyl-6-methoxyphenol + 2 Reduced [2Fe-2S] ferredoxin + Oxygen + 2 H+ <=> 2-Methoxy-6-all-trans-polyprenyl-1,4-benzoquinol + 2 Oxidized [2Fe-2S] ferredoxin + H2O (R13426, EC 1.14.15.46). Catalysed by 4-hydroxy-3-polyprenylbenzoate 5-hydroxylase / 2-methoxy-6-polyprenylphenol 4-hydroxylase: 112511258.
Step 6: 2-Methoxy-6-all-trans-polyprenyl-1,4-benzoquinol <=> 5-Methoxy-2-methyl-3-(all-trans-polyprenyl)benzene-1,4-diol. S-Adenosyl-L-methionine + 2-Methoxy-6-all-trans-polyprenyl-1,4-benzoquinol <=> S-Adenosyl-L-homocysteine + 5-Methoxy-2-methyl-3-(all-trans-polyprenyl)benzene-1,4-diol (R09737, EC 2.1.1.201). Catalysed by 2-methoxy-6-polyprenyl-1,4-benzoquinol methylase: 112505777.
Step 7: 5-Methoxy-2-methyl-3-(all-trans-polyprenyl)benzene-1,4-diol => 2-Polyprenyl-3-methyl-6-methoxy-1,4-benzoquinone. Reaction R13456. No gene is listed for this step.
Step 8: 2-Polyprenyl-3-methyl-6-methoxy-1,4-benzoquinone <=> 2-Polyprenyl-3-methyl-5-hydroxy-6-methoxy-1,4-benzoquinone. Reaction R13408. No gene is listed for this step.
Step 9: 2-Polyprenyl-3-methyl-5-hydroxy-6-methoxy-1,4-benzoquinone <=> Ubiquinone. 2-Polyprenyl-3-methyl-5-hydroxy-6-methoxy-1,4-benzoquinone + S-Adenosyl-L-methionine <=> Ubiquinone + S-Adenosyl-L-homocysteine (R08781, EC 2.1.1.64). Catalysed by polyprenyldihydroxybenzoate methyltransferase / 3-demethylubiquinol 3-O-methyltransferase: 112525219.

## Malonate semialdehyde pathway, propanoyl-CoA => acetyl-CoA (module M00013, partly present)
Step 1: Propanoyl-CoA <=> Propenoyl-CoA. Propanoyl-CoA + Oxygen <=> Propenoyl-CoA + Hydrogen peroxide (R12356, EC 1.3.3.6). Catalysed by acyl-CoA oxidase: LOC112506553, LOC112512460, LOC112515802, LOC112520669, LOC112521274.
Step 2: Propenoyl-CoA <=> 3-Hydroxypropionyl-CoA. 3-Hydroxypropionyl-CoA <=> Propenoyl-CoA + H2O (R03045, EC 4.2.1.17). Catalysed by enoyl-CoA hydratase: 112519175.
Step 3: 3-Hydroxypropionyl-CoA <=> 3-Hydroxypropanoate. 3-Hydroxypropanoate + CoA <=> 3-Hydroxypropionyl-CoA + H2O (R03158, EC 3.1.2.4). Catalysed by 3-hydroxyisobutyryl-CoA hydrolase: LOC112500005 (112500005), LOC112501613 (112501613), LOC112516148 (112516148), LOC112524832 (112524832), LOC112526364 (112526364), LOC112529075 (112529075), LOC112529372 (112529372), LOC112529575 (112529575).
Step 4: 3-Hydroxypropanoate <=> 3-Oxopropanoate. 3-Hydroxypropanoate + NAD+ <=> 3-Oxopropanoate + NADH + H+ (R01608, EC 1.1.1.59). Catalysed by 3-hydroxyisobutyrate/3-hydroxypropionate dehydrogenase: 112512592.
Step 5: 3-Oxopropanoate <=> Acetyl-CoA. 3-Oxopropanoate + CoA + NAD+ <=> Acetyl-CoA + CO2 + NADH + H+ (R00705, EC 1.2.1.18, 1.2.1.27). Catalysed by malonate-semialdehyde dehydrogenase (acetylating) / methylmalonate-semialdehyde dehydrogenase: 112505287, 112517180. Alternatively: 3-Oxopropanoate + CoA + NADP+ <=> Acetyl-CoA + CO2 + NADPH + H+ (R00706, EC 1.2.1.18). Catalysed by malonate-semialdehyde dehydrogenase (acetylating) / methylmalonate-semialdehyde dehydrogenase: 112505287, 112517180.

## Purine degradation, xanthine => urea (module M00546, partly present)
Step 1: Xanthine <=> Urate. Reaction R02103 (LOC112511831), as in step 7 of module M00958. Alternatively: Reaction R02107 (LOC112511831), as in step 7 of module M00958.
Step 2: Urate <=> 5-Hydroxyisourate. Urate + Oxygen + H2O <=> 5-Hydroxyisourate + Hydrogen peroxide (R02106, EC 1.7.3.3). Catalysed by urate oxidase: 112524727.
Step 3: 5-Hydroxyisourate <=> 5-Hydroxy-2-oxo-4-ureido-2,5-dihydro-1H-imidazole-5-carboxylate. 5-Hydroxyisourate + H2O <=> 5-Hydroxy-2-oxo-4-ureido-2,5-dihydro-1H-imidazole-5-carboxylate (R06601, EC 3.5.2.17). Catalysed by 5-hydroxyisourate hydrolase / 2-oxo-4-hydroxy-4-carboxy-5-ureidoimidazoline decarboxylase: 112526862.
Step 4: 5-Hydroxy-2-oxo-4-ureido-2,5-dihydro-1H-imidazole-5-carboxylate <=> (S)-Allantoin. 5-Hydroxy-2-oxo-4-ureido-2,5-dihydro-1H-imidazole-5-carboxylate <=> (S)-Allantoin + CO2 (R06604, EC 4.1.1.97). Catalysed by 5-hydroxyisourate hydrolase / 2-oxo-4-hydroxy-4-carboxy-5-ureidoimidazoline decarboxylase: 112526862.
Step 5: (S)-Allantoin <=> Allantoate. (S)-Allantoin + H2O <=> Allantoate (R02425, EC 3.5.2.5). Catalysed by allantoinase: 112526621.
Step 6: Allantoate <=> Urea. Reaction R02422. No gene is listed for this step.

## Ornithine-ammonia cycle (module M00978, partly present)
Step 1: Ammonia <=> L-Glutamine. ATP + L-Glutamate + Ammonia <=> ADP + Orthophosphate + L-Glutamine (R00253, EC 6.3.1.2). Catalysed by glutamine synthetase: 112502107, 112508570, 112512089, 112516424.
Step 2: L-Glutamine <=> Carbamoyl phosphate. 2 ATP + L-Glutamine + HCO3- + H2O <=> 2 ADP + Orthophosphate + L-Glutamate + Carbamoyl phosphate (R00575, EC 6.3.5.5). Catalysed by carbamoyl-phosphate synthase large subunit: 112522650; carbamoyl-phosphate synthase small subunit: 112527658.
Step 3: Carbamoyl phosphate <=> L-Citrulline. Reaction R01398 (112522015), as in step 1 of module M00844.
Step 4: L-Citrulline <=> N-(L-Arginino)succinate. Reaction R01954 (LOC112514972), as in step 2 of module M00844.
Step 5: N-(L-Arginino)succinate <=> L-Arginine. Reaction R01086 (112514481), as in step 3 of module M00844.
Step 6: L-Arginine <=> CO2 + Ammonia. Reaction R13308. No gene is listed for this step.

## Ascorbate biosynthesis, animals, glucose-1P => ascorbate (module M00129, partly present)
Step 1: D-Glucose 1-phosphate <=> UDP-glucose. Reaction R00289 (112512053, 112515292, 112522223, 112523107, 112509629), as in step 1 of module M00854.
Step 2: UDP-glucose <=> UDP-glucuronate. Reaction R00286 (LOC112508450, LOC112509589, LOC112511439, LOC112513351, LOC112515289, LOC112528039), as in step 1 of module M00997.
Step 3: UDP-glucuronate <=> beta-D-Glucuronoside. Reaction R01383. No gene is listed for this step.
Step 4: beta-D-Glucuronoside <=> D-Glucuronate. Reaction R01478. No gene is listed for this step.
Step 5: D-Glucuronate <=> L-Gulonate. L-Gulonate + NADP+ <=> D-Glucuronate + NADPH + H+ (R01481, EC 1.1.1.2). Catalysed by alcohol dehydrogenase (NADP+): LOC112506494 (112506494), LOC112513353 (112513353), LOC112518354 (112518354), LOC112523143 (112523143), LOC112527663 (112527663).
Step 6: L-Gulonate <=> L-Gulono-1,4-lactone. Reaction R02933. No gene is listed for this step.
Step 7: L-Gulono-1,4-lactone => Ascorbate. L-Gulono-1,4-lactone + Oxygen <=> L-xylo-Hexulonolactone + Hydrogen peroxide (R03184, EC 1.1.3.8). Catalysed by L-gulonolactone oxidase: 112523679. Then: Ascorbate <=> L-xylo-Hexulonolactone (R00647). Non-enzymatic. Alternatively: L-Gulono-1,4-lactone + Oxygen <=> Ascorbate + Hydrogen peroxide (R10053, EC 1.1.3.8). Catalysed by L-gulonolactone oxidase: 112523679.

## Pantothenate biosynthesis, valine/L-aspartate => pantothenate (module M00119, partly present)
Step 1: L-Valine <=> 3-Methyl-2-oxobutanoic acid. Reaction R01214 (112502463, 112503155, 112521467), as in step 5 of module M00019.
Step 2: 3-Methyl-2-oxobutanoic acid <=> 2-Dehydropantoate. 5,10-Methylenetetrahydrofolate + 3-Methyl-2-oxobutanoic acid + H2O <=> Tetrahydrofolate + 2-Dehydropantoate (R01226, EC 2.1.2.11). Catalysed by 3-methyl-2-oxobutanoate hydroxymethyltransferase: 112523083.
Step 3: 2-Dehydropantoate <=> (R)-Pantoate. Reaction R02472. No gene is listed for this step.
Step 4: New starting compound: L-Aspartate <=> beta-Alanine. L-Aspartate <=> beta-Alanine + CO2 (R00489, EC 4.1.1.15). Catalysed by glutamate decarboxylase: 112512554, 112514700.
Step 5: (R)-Pantoate + beta-Alanine <=> Pantothenate. ATP + (R)-Pantoate + beta-Alanine <=> AMP + Diphosphate + Pantothenate (R02473, EC 6.3.2.1). Catalysed by pantoate--beta-alanine ligase: 112507925.

## beta-Oxidation, peroxisome, VLCFA (module M00861, partly present)
Step 1: (6Z,9Z,12Z,15Z,18Z,21Z)-Tetracosahexaenoyl-CoA => (2E,6Z,9Z,12Z,15Z,18Z,21Z)-Tetracosaheptaenoyl-CoA. (6Z,9Z,12Z,15Z,18Z,21Z)-Tetracosahexaenoyl-CoA + Oxygen <=> (2E,6Z,9Z,12Z,15Z,18Z,21Z)-Tetracosaheptaenoyl-CoA + Hydrogen peroxide (R07934, EC 1.3.3.6). Catalysed by acyl-CoA oxidase: LOC112506553, LOC112512460, LOC112515802, LOC112520669, LOC112521274.
Step 2: (2E,6Z,9Z,12Z,15Z,18Z,21Z)-Tetracosaheptaenoyl-CoA => (3R,6Z,9Z,12Z,15Z,18Z,21Z)-3-Hydroxytetracosahexaenoyl-CoA. Reaction R07935. No gene is listed for this step.
Step 3: (3R,6Z,9Z,12Z,15Z,18Z,21Z)-3-Hydroxytetracosahexaenoyl-CoA => (6Z,9Z,12Z,15Z,18Z,21Z)-3-Oxotetracosahexaenoyl-CoA. Reaction R07936. No gene is listed for this step.
Step 4: (6Z,9Z,12Z,15Z,18Z,21Z)-3-Oxotetracosahexaenoyl-CoA => (4Z,7Z,10Z,13Z,16Z,19Z)-Docosahexaenoyl-CoA. (4Z,7Z,10Z,13Z,16Z,19Z)-Docosahexaenoyl-CoA + Acetyl-CoA <=> CoA + (6Z,9Z,12Z,15Z,18Z,21Z)-3-Oxotetracosahexaenoyl-CoA (R07937, EC 2.3.1.16). Catalysed by acetyl-CoA acyltransferase 1: 112512685, 112520773, 112524980.
Step 5: New starting compound: (6Z,9Z,12Z,15Z,18Z)-Tetracosapentaenoyl-CoA => (2E,6Z,9Z,12Z,15Z,18Z)-Tetracosahexaenoyl-CoA. (6Z,9Z,12Z,15Z,18Z)-Tetracosapentaenoyl-CoA + Oxygen <=> (2E,6Z,9Z,12Z,15Z,18Z)-Tetracosahexaenoyl-CoA + Hydrogen peroxide (R07950, EC 1.3.3.6). Catalysed by acyl-CoA oxidase: LOC112506553, LOC112512460, LOC112515802, LOC112520669, LOC112521274.
Step 6: (2E,6Z,9Z,12Z,15Z,18Z)-Tetracosahexaenoyl-CoA => (3R,6Z,9Z,12Z,15Z,18Z)-3-Hydroxytetracosapentaenoyl-CoA. Reaction R07951. No gene is listed for this step.
Step 7: (3R,6Z,9Z,12Z,15Z,18Z)-3-Hydroxytetracosapentaenoyl-CoA => (6Z,9Z,12Z,15Z,18Z)-3-Oxotetracosapentaenoyl-CoA. Reaction R07952. No gene is listed for this step.
Step 8: (6Z,9Z,12Z,15Z,18Z)-3-Oxotetracosapentaenoyl-CoA => (4Z,7Z,10Z,13Z,16Z)-Docosapentaenoyl-CoA. (4Z,7Z,10Z,13Z,16Z)-Docosapentaenoyl-CoA + Acetyl-CoA <=> CoA + (6Z,9Z,12Z,15Z,18Z)-3-Oxotetracosapentaenoyl-CoA (R07953, EC 2.3.1.16). Catalysed by acetyl-CoA acyltransferase 1: 112512685, 112520773, 112524980.

## Pantothenate biosynthesis, 2-oxoisovalerate/spermine => pantothenate (module M00913, partly present)
Step 1: 3-Methyl-2-oxobutanoic acid <=> 2-Dehydropantoate. Reaction R01226 (112523083), as in step 2 of module M00119.
Step 2: 2-Dehydropantoate <=> (R)-Pantoate. Reaction R02472. No gene is listed for this step.
Step 3: New starting compound: Spermine <=> 3-Aminopropanal. Spermine + Oxygen + H2O <=> Spermidine + 3-Aminopropanal + Hydrogen peroxide (R09076, EC 1.5.3.16, 1.5.3.17). Catalysed by spermine oxidase: 112500827, 112517069; polyamine oxidase: 112519613; polyamine oxidase: 112515135, 112522951, 112527605.
Step 4: 3-Aminopropanal <=> beta-Alanine. 3-Aminopropanal + NAD+ + H2O <=> beta-Alanine + NADH + H+ (R00904, EC 1.2.1.3). Catalysed by aldehyde dehydrogenase (NAD+): 112502786, 112509698, 112510787, 112511498, 112512809, 112514659, 112515215, 112515883, 112519319, 112520952; aldehyde dehydrogenase family 7 member A1: 112516483.
Step 5: (R)-Pantoate + beta-Alanine <=> Pantothenate. Reaction R02473 (112507925), as in step 5 of module M00119.

## Phenylalanine biosynthesis, chorismate => phenylpyruvate => phenylalanine (module M00024, partly present)
Step 1: Chorismate <=> Prephenate. Reaction R01715 (112512971, 112515913), as in step 1 of module M00910.
Step 2: Prephenate <=> Phenylpyruvate. Prephenate <=> Phenylpyruvate + H2O + CO2 (R01373, EC 4.2.1.51, 4.2.1.91). Catalysed by arogenate/prephenate dehydratase: 112503571, 112518001, 112521427, 112523847, 112525749.
Step 3: Phenylpyruvate <=> L-Phenylalanine. L-Phenylalanine + 2-Oxoglutarate <=> Phenylpyruvate + L-Glutamate (R00694, EC 2.6.1.1, 2.6.1.5, 2.6.1.9). Catalysed by aspartate aminotransferase, chloroplastic: 112521137; tyrosine aminotransferase: 112500435, 112500443, 112516515, 112524102, 112524103, 112524531, 112524713, 112525004, 112525719, 112527364; histidinol-phosphate aminotransferase: LOC112503800, LOC112504905; aspartate aminotransferase, cytoplasmic: 112502946, 112516562; aspartate aminotransferase, mitochondrial: 112522799; bifunctional aspartate aminotransferase and glutamate/aspartate-prephenate aminotransferase: 112515145.

## Methionine degradation (module M00035, partly present)
Step 1: L-Methionine <=> S-Adenosyl-L-methionine. Reaction R00177 (LOC112511592, LOC112519015, LOC112521389, LOC112527293), as in step 1 of module M00034.
Step 2: S-Adenosyl-L-methionine <=> S-Adenosyl-L-homocysteine. S-Adenosyl-L-methionine + DNA cytosine <=> S-Adenosyl-L-homocysteine + 5-Methylcytosine in DNA (R04858, EC 2.1.1.37). Catalysed by DNA (cytosine-5)-methyltransferase 1: 112499653, 112507073, 112521434, 112523130, 112527566, 112528538; DNA (cytosine-5)-methyltransferase 3: 112506549.
Step 3: S-Adenosyl-L-homocysteine <=> L-Homocysteine. S-Adenosyl-L-homocysteine + H2O <=> Adenosine + L-Homocysteine (R00192, EC 3.13.2.1). Catalysed by adenosylhomocysteinase: 112519104, 112521950.
Step 4: L-Serine + L-Homocysteine <=> L-Cystathionine. Reaction R01290. No gene is listed for this step.

## Inositol phosphate metabolism, PI=> PIP2 => Ins(1,4,5)P3 => Ins(1,3,4,5)P4 (module M00130, partly present)
Step 1: 1-Phosphatidyl-D-myo-inositol <=> 1-Phosphatidyl-1D-myo-inositol 4-phosphate. ATP + 1-Phosphatidyl-D-myo-inositol <=> ADP + 1-Phosphatidyl-1D-myo-inositol 4-phosphate (R03361, EC 2.7.1.67). Catalysed by phosphatidylinositol 4-kinase A: 112500113; phosphatidylinositol 4-kinase B: LOC112502262 (112502262), LOC112516034 (112516034).
Step 2: 1-Phosphatidyl-1D-myo-inositol 4-phosphate <=> 1-Phosphatidyl-D-myo-inositol 4,5-bisphosphate. ATP + 1-Phosphatidyl-1D-myo-inositol 4-phosphate <=> ADP + 1-Phosphatidyl-D-myo-inositol 4,5-bisphosphate (R03469, EC 2.7.1.68). Catalysed by 1-phosphatidylinositol-4-phosphate 5-kinase: 112500195, 112503164, 112512505, 112514398, 112516551, 112518549, 112519794, 112521065.
Step 3: 1-Phosphatidyl-D-myo-inositol 4,5-bisphosphate <=> D-myo-Inositol 1,4,5-trisphosphate. 1-Phosphatidyl-D-myo-inositol 4,5-bisphosphate + H2O <=> D-myo-Inositol 1,4,5-trisphosphate + 1,2-Diacyl-sn-glycerol (R03435, EC 3.1.4.11). Catalysed by phosphatidylinositol phospholipase C, delta: 112506531, 112506983, 112509338, 112512095, 112512161, 112512191, 112517605, 112524155, 112524597.
Step 4: D-myo-Inositol 1,4,5-trisphosphate <=> 1D-myo-Inositol 1,3,4,5-tetrakisphosphate. Reaction R03433. No gene is listed for this step.

## CMP-KDO biosynthesis, ribulose-5P => CMP-KDO (module M00063, partly present)
Step 1: D-Ribulose 5-phosphate <=> D-Arabinose 5-phosphate. D-Arabinose 5-phosphate <=> D-Ribulose 5-phosphate (R01530, EC 5.3.1.13). Catalysed by arabinose-5-phosphate isomerase: 112527365.
Step 2: D-Arabinose 5-phosphate <=> 3-Deoxy-D-manno-octulosonate 8-phosphate. 3-Deoxy-D-manno-octulosonate 8-phosphate + Orthophosphate <=> Phosphoenolpyruvate + D-Arabinose 5-phosphate + H2O (R03254, EC 2.5.1.55). Catalysed by 2-dehydro-3-deoxyphosphooctonate aldolase (KDO 8-P synthase): 112511131.
Step 3: 3-Deoxy-D-manno-octulosonate 8-phosphate <=> 3-Deoxy-D-manno-octulosonate. Reaction R03350. No gene is listed for this step.
Step 4: 3-Deoxy-D-manno-octulosonate <=> CMP-3-deoxy-D-manno-octulosonate. CTP + 3-Deoxy-D-manno-octulosonate <=> Diphosphate + CMP-3-deoxy-D-manno-octulosonate (R03351, EC 2.7.7.38). Catalysed by 3-deoxy-manno-octulosonate cytidylyltransferase (CMP-KDO synthetase): 112507090, 112516814, 112526675.

## Isoleucine biosynthesis, pyruvate => 2-oxobutanoate (module M00535, partly present)
Step 1: Pyruvate <=> (R)-2-Methylmalate. Reaction R07399. No gene is listed for this step.
Step 2: (R)-2-Methylmalate <=> 2-Methylmaleate. (R)-2-Methylmalate <=> 2-Methylmaleate + H2O (R03896, EC 4.2.1.35). Catalysed by 3-isopropylmalate/(R)-2-methylmalate dehydratase large subunit: 112520423, 112520424; 3-isopropylmalate/(R)-2-methylmalate dehydratase small subunit: 112499716.
Step 3: 2-Methylmaleate <=> D-erythro-3-Methylmalate. 2-Methylmaleate + H2O <=> D-erythro-3-Methylmalate (R03898, EC 4.2.1.35). Catalysed by 3-isopropylmalate/(R)-2-methylmalate dehydratase large subunit: 112520423, 112520424; 3-isopropylmalate/(R)-2-methylmalate dehydratase small subunit: 112499716.
Step 4: D-erythro-3-Methylmalate <=> 2-Oxobutanoate. 2-Oxobutanoate + CO2 + NADH + H+ <=> D-erythro-3-Methylmalate + NAD+ (R00994, EC 1.1.1.85). Catalysed by 3-isopropylmalate dehydrogenase: 112506137, 112506584.

## Galactose degradation, Leloir pathway, galactose => alpha-D-glucose-1P (module M00632, partly present)
Step 1: D-Galactose <=> alpha-D-Galactose (R10619, EC 5.1.3.3). Catalysed by aldose 1-epimerase: LOC112512800 (112512800), LOC112515318 (112515318).
Step 2: alpha-D-Galactose <=> alpha-D-Galactose 1-phosphate. Reaction R01092. No gene is listed for this step.
Step 3: alpha-D-Galactose 1-phosphate + UDP-glucose <=> UDP-alpha-D-galactose + D-Glucose 1-phosphate. UDP-glucose + alpha-D-Galactose 1-phosphate <=> D-Glucose 1-phosphate + UDP-alpha-D-galactose (R00955, EC 2.7.7.12). Catalysed by UDPglucose--hexose-1-phosphate uridylyltransferase: 112501538.
Step 4: UDP-alpha-D-galactose <=> UDP-glucose. UDP-glucose <=> UDP-alpha-D-galactose (R00291, EC 5.1.3.2). Catalysed by UDP-glucose 4-epimerase: LOC112521138 (112521138), LOC112527419 (112527419), LOC112527433 (112527433), LOC112529244 (112529244), LOC112529330 (112529330).

## Keratan sulfate degradation (module M00079, partly present)
Step 1: Keratan sulfate <=> (Gal)2 (GlcNAc)2 (S)3. Reaction R07805. No gene is listed for this step.
Step 2: (Gal)2 (GlcNAc)2 (S)3 <=> (Gal)2 (GlcNAc)2 (S)2. Reaction R07806. No gene is listed for this step.
Step 3: (Gal)2 (GlcNAc)2 (S)2 <=> (Gal)1 (GlcNAc)2 (S)2. G01977 + H2O <=> G13073 + D-Galactose (R07807, EC 3.2.1.23). Catalysed by beta-galactosidase: 112510468.
Step 4: (Gal)1 (GlcNAc)2 (S)2 <=> (Gal)1 (GlcNAc)2 (S)1. Reaction R07808. No gene is listed for this step.
Step 5: (Gal)1 (GlcNAc)2 (S)1 <=> (Gal)1 (GlcNAc)1 (S)1. G13074 + H2O <=> G01391 + N-Acetyl-D-glucosamine (R07809, EC 3.2.1.52). Catalysed by hexosaminidase: 112505026, 112509685, 112523684, 112524892.
  Alternative to steps 4-5: (Gal)1 (GlcNAc)2 (S)2 <=> (Gal)1 (GlcNAc)1 (S)1. G13073 + H2O <=> G01391 + N-Acetyl-D-glucosamine 6-sulfate (R07810, EC 3.2.1.52). Catalysed by hexosaminidase: 112505026, 112509685, 112523684, 112524892.

## Betaine degradation, bacteria, betaine => pyruvate (module M00975, partly present)
Step 1: Betaine <=> N,N-Dimethylglycine. Reaction R13016. No gene is listed for this step.
Step 2: N,N-Dimethylglycine <=> Sarcosine. Reaction R01564 or R01565 or R13028. No gene is listed for this step.
Step 3: Sarcosine <=> Glycine. Sarcosine + H2O + Oxygen <=> Glycine + Formaldehyde + Hydrogen peroxide (R00610, EC 1.5.3.1). Catalysed by sarcosine oxidase / L-pipecolate oxidase: LOC112518225 (112518225).
Step 4: Glycine <=> L-Serine. Reaction R00945 (112506725, 112511686, 112512414, 112514384, 112515241), as in step 6 of module M00532.
Step 5: L-Serine <=> Pyruvate. L-Serine <=> Pyruvate + Ammonia (R00220, EC 4.3.1.19). Catalysed by threonine dehydratase: LOC112520178 (112520178), LOC112522060 (112522060).

## GPI-anchor remodeling (module M00983, partly present)
Step 1: C22970 <=> C22971. C22970 + H2O <=> C22971 + Hexadecanoic acid (R13398, EC 3.-.-.-). Catalysed by GPI inositol-deacylase: 112520715.
Step 2: C22971 <=> C22963. C22971 + H2O <=> C22963 + Ethanolamine phosphate (R13399, EC 3.1.-.-). Catalysed by ethanolamine phosphate phosphodiesterase: 112510049, 112516889.
Step 3: C22963 <=> C22964. C22963 + H2O <=> C22964 + Unsaturated fatty acid (R13394, EC 3.1.1.-). Catalysed by post-GPI attachment to proteins factor 3: LOC112502067 (112502067), LOC112508836 (112508836), LOC112514245 (112514245).
Step 4: C22964 <=> C22965. Reaction R13396. No gene is listed for this step.

## Phosphatidylcholine (PC) biosynthesis, choline => PC (module M00090, partly present)
Step 1: Choline <=> Choline phosphate. ATP + Choline <=> ADP + Choline phosphate (R01021, EC 2.7.1.32). Catalysed by choline/ethanolamine kinase: LOC112503548, LOC112514763, LOC112519536.
Step 2: Choline phosphate <=> CDP-choline. CTP + Choline phosphate <=> Diphosphate + CDP-choline (R01890, EC 2.7.7.15). Catalysed by choline-phosphate cytidylyltransferase: LOC112520436 (112520436), LOC112521279 (112521279).
